KBase model GCF_000178955.2: Pentose and glucuronate interconversions
Organism: Granulicella mallensis MP5ACTX8
13 reactions and 12 genes.
The model file names no subsystems; reactions are grouped by the subsystem or pathway that their identifiers have in BiGG, VMH, KEGG or MetaCyc, so a group may be only a fragment of its pathway.

1. ATP:D-xylulose 5-phosphotransferase (rxn01199_c0), EC 2.7.1.17
   ATP + D-Lyxulose <-> ADP + H+ + D-Xylulose5-phosphate  (cytosol)
   Genes: ACIX8_RS23745

2. L-ribulose-5-phosphate 4-epimerase (rxn04082_c0), EC 5.1.3.4
   L-ribulose-5-phosphate <-> D-Xylulose5-phosphate  (cytosol)
   Genes: ACIX8_RS14440

3. ATP:D-ribulose 5-phosphotransferase (rxn01114_c0), EC 2.7.1.16, 2.7.1.47
   ATP + D-Ribulose <-> ADP + H+ + D-Ribulose5-phosphate  (cytosol)
   Genes: ACIX8_RS23605 and ACIX8_RS14455

4. L-Arabinose aldose-ketose-isomerase (rxn01292_c0), EC 5.3.1.4
   L-Arabinose <-> L-Ribulose  (cytosol)
   Genes: ACIX8_RS14445 and ACIX8_RS23610

5. ATP:L-ribulose 5-phosphotransferase (rxn01763_c0), EC 2.7.1.16
   ATP + L-Ribulose <-> ADP + H+ + L-ribulose-5-phosphate  (cytosol)
   Genes: ACIX8_RS23605 and ACIX8_RS14455

6. UTP:alpha-D-glucose-1-phosphate uridylyltransferase (rxn00213_c0), EC 2.7.7.9
   UTP + Glucose-1-phosphate <-> PPi + UDP-glucose  (cytosol)
   Genes: ACIX8_RS02145

7. 3-Dehydro-L-gulonate:NADP+ 2-oxidoreductase (rxn01912_c0), EC 1.1.1.130
   NADP + 3-Dehydro-L-gulonate <-> NADPH + H+ + 2,3-Dioxo-L-gulonate  (cytosol)
   Genes: ACIX8_RS01685

8. 3-Dehydro-L-gulonate:NAD+ 2-oxidoreductase (rxn01911_c0), EC 1.1.1.130
   NAD + 3-Dehydro-L-gulonate <-> NADH + H+ + 2,3-Dioxo-L-gulonate  (cytosol)
   Genes: ACIX8_RS01685

9. D-Galacturonate aldose-ketose-isomerase (rxn01457_c0), EC 5.3.1.12
   D-Galacturonate <-> D-Tagaturonate  (cytosol)
   Genes: ACIX8_RS08215

10. 2,5-dioxopentanoate:NADP+ 5-oxidoreductase (rxn00196_c0), EC 1.2.1.26, 1.2.1.3
   H2O + NADP + 2,5-Dioxopentanoate -> NADPH + 2-Oxoglutarate + 2 H+  (cytosol)
   Genes: ACIX8_RS23615

11. ATP:L-xylulose 1-phosphotransferase (rxn01390_c0), EC 2.7.1.5
   ATP + L-Lyxulose <-> ADP + H+ + L-Xylulose 1-phosphate  (cytosol)
   Genes: ACIX8_RS05535

12. D-mannonate hydro-lyase (rxn03885_c0), EC 4.2.1.8
   D-Mannonate -> H2O + 2-keto-3-deoxygluconate  (cytosol)
   Genes: ACIX8_RS16980

13. D-glucuronate aldose-ketose-isomerase (rxn01080_c0), EC 5.3.1.12
   Glucuronate <-> D-Fructuronate  (cytosol)
   Genes: ACIX8_RS08215

Genes: ACIX8_RS23745, ACIX8_RS14440, ACIX8_RS23605, ACIX8_RS14455, ACIX8_RS14445, ACIX8_RS23610, ACIX8_RS02145, ACIX8_RS01685, ACIX8_RS08215, ACIX8_RS23615, ACIX8_RS05535, ACIX8_RS16980